28189.7 (emmamglass/PATHGENN): genome-scale metabolic model of Capnocytophaga cynodegmi
File 28189.7.sbml in the GitHub repository emmamglass/PATHGENN.

The model has 968 reactions, 1071 metabolites and 643 genes. Metabolites by compartment: cytosol 1021, extracellular 50.
The model file names no subsystems; reactions are grouped by the subsystem or pathway that their identifiers have in BiGG, VMH, KEGG or MetaCyc, so a group may be only a fragment of its pathway.

Subsystems (reactions, genes):
- Reactions with no subsystem: 82, 100
- Purine metabolism: 71, 64
- Pyrimidine metabolism: 57, 45
- Exchange and demand reactions: 51, 0
- Transport: 46, 0
- Fatty acid biosynthesis: 42, 17
- Glycolysis / Gluconeogenesis: 23, 25
- Cysteine and methionine metabolism: 21, 20
- Ubiquinone and other terpenoid-quinone biosynthesis: 21, 16
- Glycine, serine and threonine metabolism: 19, 23
- Glycerophospholipid metabolism: 19, 11
- Metabolism of xenobiotics by cytochrome P450: 19, 1
- Phenylalanine, tyrosine and tryptophan biosynthesis: 18, 22
- Porphyrin and chlorophyll metabolism: 17, 20
- Alanine, aspartate and glutamate metabolism: 16, 22
- Galactose metabolism: 16, 14
- Lipopolysaccharide biosynthesis: 15, 15
- Nicotinate and nicotinamide metabolism: 15, 15
- Amino sugar and nucleotide sugar metabolism: 14, 26
- Pentose phosphate pathway: 14, 16
- Pantothenate and CoA biosynthesis: 13, 14
- One carbon pool by folate: 13, 11
- Arginine and proline metabolism: 12, 16
- Phenylalanine metabolism: 12, 13
- Folate biosynthesis: 12, 8
- Citrate cycle (TCA cycle): 12, 15
- Fatty acid elongation: 12, 2
- Fructose and mannose metabolism: 11, 13
- Valine, leucine and isoleucine degradation: 11, 9
- Riboflavin metabolism: 10, 10
- Lysine biosynthesis: 10, 11
- Terpenoid backbone biosynthesis: 10, 7
- Valine, leucine and isoleucine biosynthesis: 9, 6
- Vitamin B6 metabolism: 8, 5
- Pentose and glucuronate interconversions: 7, 6
- Starch and sucrose metabolism: 7, 12
- Chlorocyclohexane and chlorobenzene degradation: 7, 5
- Thiamine metabolism: 7, 9
- Streptomycin biosynthesis: 6, 7
- Glycerolipid metabolism: 6, 7
- Peptidoglycan biosynthesis: 6, 9
- Drug metabolism - other enzymes: 6, 7
- Methane metabolism: 6, 7
- Biotin metabolism: 6, 5
- Pyruvate metabolism: 5, 9
- Glutathione metabolism: 5, 13
- Sphingolipid metabolism: 5, 13
- Benzoate degradation: 5, 4
- Sulfur metabolism: 5, 4
- Selenocompound metabolism: 5, 16
- Nitrogen metabolism: 5, 13
- Limonene and pinene degradation: 5, 2
- Tryptophan metabolism: 5, 6
- Primary bile acid biosynthesis: 5, 1
- Propanoate metabolism: 4, 5
- Toluene degradation: 4, 3
- Steroid biosynthesis: 4, 1
- Geraniol degradation: 3, 2
- beta-Alanine metabolism: 3, 3
- Nitrotoluene degradation: 3, 2
- Glyoxylate and dicarboxylate metabolism: 3, 7
- D-Glutamine and D-glutamate metabolism: 3, 4
- Monoterpenoid biosynthesis: 3, 1
- Ether lipid metabolism: 3, 2
- Histidine metabolism: 3, 3
- Tyrosine metabolism: 3, 3
- alpha-Linolenic acid metabolism: 3, 1
- Phenylpropanoid biosynthesis: 2, 6
- Arachidonic acid metabolism: 2, 2
- Cyanoamino acid metabolism: 2, 5
- Taurine and hypotaurine metabolism: 2, 3
- D-Alanine metabolism: 2, 3
- Inositol phosphate metabolism: 2, 4
- Fluorobenzoate degradation: 2, 2
- Carbon fixation in photosynthetic organisms: 2, 3
- Fatty Acid Degradation: 2, 4
- Styrene degradation: 2, 3
- Xylene degradation: 2, 1
- pyoverdine I biosynthesis: 2, 0
- capsaicin biosynthesis: 2, 0
- Lipoic acid metabolism: 1, 2
- C5-Branched dibasic acid metabolism: 1, 2
- lactose degradation II: 1, 5
- Synthesis and degradation of ketone bodies: 1, 1
- Kdo transfer to lipid IVA III (Chlamydia): 1, 1
- Biosynthesis of unsaturated fatty acids: 1, 3
- Glycosphingolipid biosynthesis - ganglio series: 1, 10
- Butirosin and neomycin biosynthesis: 1, 1
- Biosynthesis of ansamycins: 1, 2
- cyanate degradation: 1, 1
- N-Glycan biosynthesis: 1, 3
- molybdenum cofactor biosynthesis: 1, 3
- superpathway of (Kdo)2-lipid A biosynthesis: 1, 1
- pyruvate fermentation to acetate and lactate I: 1, 5
- superpathway of cytosolic glycolysis (plants), pyruvate dehydrogenase and TCA cycle: 1, 5
- Lysine degradation: 1, 1
- fatty acid beta-oxidation II (peroxisome): 1, 3
- Butanoate metabolism: 1, 1
- Penicillin and cephalosporin biosynthesis: 1, 1
- enterobacterial common antigen biosynthesis: 1, 3
- Drug metabolism - cytochrome P450: 1, 1
- Polyketide sugar unit biosynthesis: 1, 1
- Biosynthesis of type II polyketide backbone: 1, 1
- superpathway of seleno-compound metabolism: 1, 1
- Ethylbenzene degradation: 1, 1
- nylon-6 oligomer degradation: 1, 1
- Aminoacyl-tRNA biosynthesis: 1, 1
- Chloroalkane and chloroalkene degradation: 1, 2
- Ascorbate and aldarate metabolism: 1, 1
- Caprolactam degradation: 1, 1
- Aminobenzoate degradation: 1, 2
- L-lysine biosynthesis I: 1, 0
- iron reduction and absorption: 1, 0
- nitrogen fixation II (flavodoxin): 1, 0
- superpathway of fatty acid biosynthesis initiation (E. coli): 1, 0

Biomass reaction Biomass Reaction: 0.4 Protein biosynthesis + 0.15 RNA transcription + 0.05 DNA replication + 0.05 Lipid + 0.2 Cofactor Pool + 20 H2O + 20 ATP => Biomass + 20 ADP + 20 Phosphate